Oscillatoria-nigro-viridis (paromita98/RECONSTRUCTION-OF-GENOME-SCALE-METABOLIC-MODEL): octanoyl-[acyl-carrier protein] biosynthesis (mitochondria, yeast)
Organism: an organism or community that the file does not name
48 reactions and 4 genes.

1. (3R)-3-Hydroxybutanoyl-[acyl-carrier-protein] hydro-lyase, EC 4.2.1.59, 4.2.1.58, 4.2.1.60, 4.2.1.61
   (R)-3-Hydroxybutanoyl-[acyl-carrier protein] → H2O + But-2-enoyl-[acyl-carrier protein]  (cytosol)
   KEGG R04428; MetaNetX MNXR94886

2. 3-hydroxyacyl-[acyl-carrier-protein] dehydratase (n-C4:0), EC 4.2.1.59, 4.2.1.58, 4.2.1.60, 4.2.1.61
   (R)-3-Hydroxyacyl-[acyl-carrier protein] ⇌ H2O + But-2-enoyl-[acyl-carrier protein]  (cytosol)

3. (3R)-3-Hydroxybutanoyl-[acyl-carrier-protein] hydro-lyase, EC 2.3.1.86
   D-3-Hydroxyhexanoyl-[acp] ⇌ H2O + (2E)-Hexenoyl-[acp]  (cytosol)
   KEGG R04954; MetaNetX MNXR94887

4. Hexanoyl-[acyl-carrier protein]:oxoacyl- and enoyl-reducing and thioester-hydrolysing), EC 1.3.1.39, 1.3.1.10
   H+ + NADPH + (2E)-Hexenoyl-[acp] → NADP + Hexanoyl-ACP  (cytosol)
   Genes: NC_019729_1_6474341_6475099
   KEGG R04956; MetaNetX MNXR109247

5. hexanoyl-[acyl-carrier protein]:malonyl-[acyl-carrier-protein] C-acyltransferase (decarboxylating), EC 2.3.1.179, 2.3.1.41
   H+ + Hexanoyl-ACP + Malonyl-acyl-carrierprotein- → CO2 + 3-oxooctanoyl-acp + ACP  (cytosol)
   Genes: NC_019729_1_1586408_1585446 or NC_019729_1_2585657_2584425
   KEGG R04957; MetaNetX MNXR109248

6. (3R)-3-Hydroxyoctanoyl-[acyl-carrier-protein]:NADP+ oxidoreductase, EC 1.1.1.100
   NADP + (R)-3-Hydroxyoctanoyl-[acyl-carrier protein] ⇌ H+ + NADPH + 3-oxooctanoyl-acp  (cytosol)
   Genes: NC_019729_1_5991092_5991823
   KEGG R04536; MetaNetX MNXR94953

7. (3R)-3-Hydroxypalmitoyl-[acyl-carrier-protein] hydro-lyase, EC 2.3.1.86
   R-3-hydroxypalmitoyl-acyl-carrierprotein- ⇌ H2O + (2E)-Hexadecenoyl-[acp]  (cytosol)
   KEGG R04544; MetaNetX MNXR94881

8. trans hexadecenoyl-[acp] reductase (NADPH, B-specific), EC 1.3.1.39, 1.3.1.10
   H+ + NADPH + (2E)-Hexadecenoyl-[acp] ⇌ NADP + Palmitoyl-ACP  (cytosol)
   Genes: NC_019729_1_6474341_6475099

9. 3-oxoacyl-[acyl-carrier-protein] synthase (n-C18:0), EC 2.3.1.179, 2.3.1.41
   H+ + Malonyl-acyl-carrierprotein- + Palmitoyl-ACP → CO2 + ACP + 3-Oxooctadecanoyl-[acyl-carrier protein]  (cytosol)
   Genes: NC_019729_1_2585657_2584425

10. 3-oxoacyl-[acyl-carrier-protein] reductase (n-C18:0), EC 1.1.1.100
   H+ + NADPH + 3-Oxooctadecanoyl-[acyl-carrier protein] ⇌ NADP + R-3-Hydroxyoctadecanoyl-acyl-carrierprotein-  (cytosol)
   Genes: NC_019729_1_5991092_5991823

11. 3-hydroxyacyl-[acyl-carrier-protein] dehydratase (n-C18:0), EC 4.2.1.59, 4.2.1.58, 4.2.1.60, 4.2.1.61
   R-3-Hydroxyoctadecanoyl-acyl-carrierprotein- → H2O + trans-octadec-2-enoyl-[acyl-carrier protein]  (cytosol)
   KEGG R07764; MetaNetX MNXR94883

12. (3R)-3-Hydroxybutanoyl-[acyl-carrier-protein] hydro-lyase, EC 2.3.1.86
   (R)-3-Hydroxyoctanoyl-[acyl-carrier protein] → H2O + (2E)-Octenoyl-[acp]  (cytosol)
   KEGG R04537; MetaNetX MNXR94888

13. Octanoyl-[acyl-carrier protein]:malonyl-CoA C-acyltransferase(decarboxylating, oxoacyl- and enoyl-reducing and thioester-hydrolysing), EC 1.3.1.39, 1.3.1.10
   H+ + NADPH + (2E)-Octenoyl-[acp] → NADP + Octanoyl-ACP  (cytosol)
   Genes: NC_019729_1_6474341_6475099
   KEGG R04959; MetaNetX MNXR109250

14. Octanoyl-[acyl-carrier protein]:malonyl-[acyl-carrier-protein] C-acyltransferase (decarboxylating), EC 2.3.1.179, 2.3.1.41
   H+ + Octanoyl-ACP + Malonyl-acyl-carrierprotein- → CO2 + 3-oxodecanoyl-acp + ACP  (cytosol)
   Genes: NC_019729_1_1586408_1585446 or NC_019729_1_2585657_2584425
   KEGG R04960; MetaNetX MNXR109251

15. (3R)-3-Hydroxydecanoyl-[acyl-carrier-protein]:NADP+ oxidoreductase, EC 1.1.1.100
   H+ + NADPH + 3-oxodecanoyl-acp → NADP + (R)-3-Hydroxydecanoyl-[acyl-carrier protein]  (cytosol)
   Genes: NC_019729_1_5991092_5991823
   KEGG R04534; MetaNetX MNXR94941

16. (3R)-3-Hydroxybutanoyl-[acyl-carrier-protein] hydro-lyase, EC 2.3.1.86
   (R)-3-Hydroxydecanoyl-[acyl-carrier protein] ⇌ H2O + (2E)-Decenoyl-[acp]  (cytosol)
   KEGG R04535; MetaNetX MNXR94876

17. (3R)-3-Hydroxypalmitoyl-[acyl-carrier-protein] hydro-lyase, EC 2.3.1.86
   HMA ⇌ H2O + (2E)-Tetradecenoyl-[acp]  (cytosol)
   KEGG R04568; MetaNetX MNXR94879

18. (3R)-3-Hydroxypalmitoyl-[acyl-carrier-protein]:NADP+ oxidoreductase, EC 1.1.1.100
   NADP + R-3-hydroxypalmitoyl-acyl-carrierprotein- ⇌ H+ + NADPH + 3-oxohexadecanoyl-acp  (cytosol)
   Genes: NC_019729_1_5991092_5991823
   KEGG R04543; MetaNetX MNXR94946

19. (3R)-3-Hydroxyhexanoyl-[acyl-carrier-protein]:NADP+ oxidoreductase, EC 1.1.1.100
   NADP + D-3-Hydroxyhexanoyl-[acp] ⇌ H+ + NADPH + 3-Oxohexanoyl-[acp]  (cytosol)
   Genes: NC_019729_1_5991092_5991823
   KEGG R04953; MetaNetX MNXR94952

20. (3R)-3-Hydroxybutanoyl-[acyl-carrier protein]:NADP+ oxidoreductase, EC 1.1.1.100
   NADP + (R)-3-Hydroxybutanoyl-[acyl-carrier protein] ⇌ H+ + NADPH + Acetoacetyl-ACP  (cytosol)
   Genes: NC_019729_1_5991092_5991823
   KEGG R04533; MetaNetX MNXR94951

21. (3R)-3-Hydroxydodecanoyl-[acyl-carrier-protein]:NADP+ oxidoreductase, EC 1.1.1.100
   NADP + D-3-Hydroxydodecanoyl-[acp] ⇌ H+ + NADPH + 3-oxododecanoyl-acp  (cytosol)
   Genes: NC_019729_1_5991092_5991823
   KEGG R04964; MetaNetX MNXR94942

22. (3R)-3-Hydroxytetradecanoyl-[acyl-carrier-protein]:NADP+ oxidoreductase, EC 1.1.1.100
   NADP + HMA ⇌ H+ + NADPH + 3-oxotetradecanoyl-acp  (cytosol)
   Genes: NC_019729_1_5991092_5991823
   KEGG R04566; MetaNetX MNXR94944

23. Tetradecanoyl-[acyl-carrier protein]:malonyl-[acyl-carrier-protein] C-acyltransferase (decarboxylating), EC 2.3.1.179, 2.3.1.41
   H+ + Myristoyl-ACP + Malonyl-acyl-carrierprotein- → CO2 + 3-oxohexadecanoyl-acp + ACP  (cytosol)
   Genes: NC_019729_1_1586408_1585446 or NC_019729_1_2585657_2584425
   KEGG R04968; MetaNetX MNXR109257

24. butyryl-[acyl-carrier protein]:malonyl-[acyl-carrier-protein] C-acyltransferase (decarboxylating), EC 2.3.1.179, 2.3.1.41
   H+ + Butyryl-ACP + Malonyl-acyl-carrierprotein- → CO2 + 3-Oxohexanoyl-[acp] + ACP  (cytosol)
   Genes: NC_019729_1_1586408_1585446 or NC_019729_1_2585657_2584425
   KEGG R04952; MetaNetX MNXR109245

25. Decanoyl-[acyl-carrier protein]:malonyl-[acyl-carrier-protein] C-acyltransferase (decarboxylating), EC 2.3.1.179, 2.3.1.41
   H+ + Decanoyl-ACP + Malonyl-acyl-carrierprotein- → CO2 + 3-oxododecanoyl-acp + ACP  (cytosol)
   Genes: NC_019729_1_1586408_1585446 or NC_019729_1_2585657_2584425
   KEGG R04963; MetaNetX MNXR109254

26. Dodecanoyl-[acyl-carrier protein]: malonyl-CoA C-acyltransferase(decarboxylating, oxoacyl- and enoyl-reducing and thioester-hydrolysing), EC 1.3.1.39, 1.3.1.10
   H+ + NADPH + (2E)-Dodecenoyl-[acp] → NADP + Dodecanoyl-ACP  (cytosol)
   Genes: NC_019729_1_6474341_6475099
   KEGG R04725; MetaNetX MNXR109081

27. dodecanoyl-[acyl-carrier-protein]:malonyl-[acyl-carrier-protein] C-acyltransferase (decarboxylating), EC 2.3.1.179, 2.3.1.41
   H+ + Dodecanoyl-ACP + Malonyl-acyl-carrierprotein- → CO2 + 3-oxotetradecanoyl-acp + ACP  (cytosol)
   Genes: NC_019729_1_1586408_1585446 or NC_019729_1_2585657_2584425
   KEGG R04726; MetaNetX MNXR109082

28. Acyl-[acyl-carrier protein]:NADP+ oxidoreductase (A-specific), EC 1.3.1.39, 1.3.1.10
   H+ + NADPH + trans-2,3-Dehydroacyl-[acyl-carrier protein] → NADP + Acyl-[acyl-carrier protein]  (cytosol)
   Genes: NC_019729_1_6474341_6475099
   KEGG R01404; MetaNetX MNXR106971

29. (3R)-3-Hydroxypalmitoyl-[acyl-carrier protein] hydro-lyase, EC 4.2.1.59, 4.2.1.58, 4.2.1.60, 4.2.1.61
   R-3-hydroxypalmitoyl-acyl-carrierprotein- ⇌ H2O + 2-Hexadecenoyl-[acyl-carrier protein]  (cytosol)

30. 3-oxoacyl-[acyl-carrier-protein] synthase (n-C12:1), EC 2.3.1.179, 2.3.1.41
   H+ + Malonyl-acyl-carrierprotein- + cis-dec-3-enoyl-[acyl-carrier protein] → CO2 + ACP + 3-oxo-cis-dodec-5-enoyl-[acyl-carrier protein]  (cytosol)
   Genes: NC_019729_1_2585657_2584425

31. 3-oxoacyl-[acyl-carrier-protein] reductase (n-C12:1), EC 1.1.1.100
   H+ + NADPH + 3-oxo-cis-dodec-5-enoyl-[acyl-carrier protein] ⇌ NADP + (R)-3-hydroxy-cis-dodec-5-enoyl-[acyl-carrier protein]  (cytosol)
   Genes: NC_019729_1_5991092_5991823

32. 3-hydroxyacyl-[acyl-carrier-protein] dehydratase (n-C12:1), EC 4.2.1.59, 4.2.1.58, 4.2.1.60, 4.2.1.61
   (R)-3-hydroxy-cis-dodec-5-enoyl-[acyl-carrier protein] → H2O + trans-3-cis-5-dodecenoyl-[acyl-carrier protein]  (cytosol)

33. 3-oxoacyl-[acyl-carrier-protein] synthase (n-C14:1), EC 2.3.1.179, 2.3.1.41
   H+ + Malonyl-acyl-carrierprotein- + cis-dodec-5-enoyl-[acyl-carrier protein] → CO2 + ACP + 3-oxo-cis-myristol-7-eoyl-[acyl-carrier protein]  (cytosol)
   Genes: NC_019729_1_2585657_2584425

34. 3-oxoacyl-[acyl-carrier-protein] reductase (n-C14:1), EC 1.1.1.100
   H+ + NADPH + 3-oxo-cis-myristol-7-eoyl-[acyl-carrier protein] ⇌ NADP + (R)-3-hydroxy-cis-myristol-7-eoyl-[acyl-carrier protein]  (cytosol)
   Genes: NC_019729_1_5991092_5991823

35. 3-hydroxyacyl-[acyl-carrier-protein] dehydratase (n-C14:1), EC 4.2.1.59, 4.2.1.58, 4.2.1.60, 4.2.1.61
   (R)-3-hydroxy-cis-myristol-7-eoyl-[acyl-carrier protein] → H2O + trans-3-cis-7-myristoleoyl-[acyl-carrier protein]  (cytosol)

36. 3-oxoacyl-[acyl-carrier-protein] synthase (n-C16:1), EC 2.3.1.179, 2.3.1.41
   H+ + Malonyl-acyl-carrierprotein- + Tetradecenoyl-ACP → CO2 + ACP + 3-oxo-cis-palm-9-eoyl-[acyl-carrier protein]  (cytosol)
   Genes: NC_019729_1_2585657_2584425

37. 3-oxoacyl-[acyl-carrier-protein] reductase (n-C16:1), EC 1.1.1.100
   H+ + NADPH + 3-oxo-cis-palm-9-eoyl-[acyl-carrier protein] ⇌ NADP + (R)-3-hydroxy-cis-palm-9-eoyl-[acyl-carrier protein]  (cytosol)
   Genes: NC_019729_1_5991092_5991823

38. 3-hydroxyacyl-[acyl-carrier-protein] dehydratase (n-C16:1), EC 4.2.1.59, 4.2.1.58, 4.2.1.60, 4.2.1.61
   (R)-3-hydroxy-cis-palm-9-eoyl-[acyl-carrier protein] → H2O + trans-3-cis-9-palmitoleoyl-[acyl-carrier protein]  (cytosol)

39. 3-oxoacyl-[acyl-carrier-protein] synthase (n-C18:1), EC 2.3.1.179, 2.3.1.41
   H+ + Malonyl-acyl-carrierprotein- + Hexadecenoyl-ACP → CO2 + ACP + 3-oxo-cis-vacc-11-enoyl-[acyl-carrier protein]  (cytosol)
   Genes: NC_019729_1_2585657_2584425

40. 3-oxoacyl-[acyl-carrier-protein] reductase (n-C18:1), EC 1.1.1.100
   H+ + NADPH + 3-oxo-cis-vacc-11-enoyl-[acyl-carrier protein] ⇌ NADP + (R)-3-hydroxy-cis-vacc-11-enoyl-[acyl-carrier protein]  (cytosol)
   Genes: NC_019729_1_5991092_5991823

41. 3-hydroxyacyl-[acyl-carrier-protein] dehydratase (n-C18:1), EC 4.2.1.59, 4.2.1.58, 4.2.1.60, 4.2.1.61
   (R)-3-hydroxy-cis-vacc-11-enoyl-[acyl-carrier protein] → H2O + trans-3-cis-11-vacceoyl-[acyl-carrier protein]  (cytosol)

42. b-ketoacyl synthetase (Iso-C14:0), EC 2.3.1.179, 2.3.1.41
   12 H+ + 8 NADPH + 4 Malonyl-acyl-carrierprotein- + Iso-C6:0 ACP → 4 H2O + 4 CO2 + 8 NADP + 4 ACP + Iso-C14:0 ACP  (cytosol)
   Genes: NC_019729_1_2585657_2584425

43. b-ketoacyl synthetase (Iso-C15:0), EC 2.3.1.179, 2.3.1.41
   12 H+ + 8 NADPH + 4 Malonyl-acyl-carrierprotein- + Iso-C7:0 ACP → 4 H2O + 4 CO2 + 8 NADP + 4 ACP + iso-C15:0 ACP  (cytosol)
   Genes: NC_019729_1_2585657_2584425

44. b-ketoacyl synthetase (C15:0), EC 2.3.1.179, 2.3.1.41
   15 H+ + 10 NADPH + 5 Malonyl-acyl-carrierprotein- + Fatty Acid (n-C5:0 ACP) → 5 H2O + 5 CO2 + 10 NADP + 5 ACP + pentadecanoyl-ACP (n-C15:0ACP)  (cytosol)
   Genes: NC_019729_1_2585657_2584425

45. b-ketoacyl synthetase (Iso-C16:0), EC 2.3.1.179, 2.3.1.41
   15 H+ + 10 NADPH + 5 Malonyl-acyl-carrierprotein- + Iso-C6:0 ACP → 5 H2O + 5 CO2 + 10 NADP + 5 ACP + Iso-C16:0 ACP  (cytosol)
   Genes: NC_019729_1_2585657_2584425

46. b-ketoacyl synthetase (C17:0), EC 2.3.1.179, 2.3.1.41
   18 H+ + 12 NADPH + 6 Malonyl-acyl-carrierprotein- + Fatty Acid (n-C5:0 ACP) → 6 H2O + 6 CO2 + 12 NADP + 6 ACP + heptadecanoyl-ACP (n-C17:0ACP)  (cytosol)
   Genes: NC_019729_1_2585657_2584425

47. MALONYL-ACPDECARBOX-RXN, EC 2.3.1.179, 2.3.1.41
   H+ + Malonyl-acyl-carrierprotein- → CO2 + Acetyl-ACP  (cytosol)
   Genes: NC_019729_1_2585657_2584425

48. Acyl-[acyl-carrier-protein]:malonyl-[acyl-carrier-protein] C-acyltransferase (decarboxylating), EC 2.3.1.179, 2.3.1.41
   H+ + Malonyl-acyl-carrierprotein- + Acetyl-ACP → CO2 + Acetoacetyl-ACP + ACP  (cytosol)
   Genes: NC_019729_1_1586408_1585446 or NC_019729_1_2585657_2584425
   KEGG R04355; MetaNetX MNXR100912

Genes: NC_019729_1_5991092_5991823, NC_019729_1_1586408_1585446, NC_019729_1_2585657_2584425, NC_019729_1_6474341_6475099